# Cardiolipin Biosynthesis CL(i-12:0/17:0/18:2(9Z,11Z)/i-21:0) (SMP0224670)

Organism: Homo sapiens
Category: Metabolite Pathway / Metabolic

## Reactions among these elements
1. Dihydroxyacetone phosphate + NADH => Glycerol 3-phosphate + NAD; enzyme: Glycerol-3-phosphate dehydrogenase [NAD(+)], cytoplasmic (GPD1)
2. Isododecanoyl-CoA + Glycerol 3-phosphate => Coenzyme A + LysoPA(i-12:0/0:0); enzyme: Glycerol-3-phosphate acyltransferase (GPAM)

## Proteins
Glycerol-3-phosphate dehydrogenase [NAD(+)], cytoplasmic (GPD1, P21695); 1-Acyl-sn-glycerol-3-phosphate acyltransferase epsilon (AGPAT5, Q9NUQ2); Phosphatidate cytidylyltransferase 2 (CDS2, O95674); CDP-diacylglycerol--glycerol-3-phosphate 3-phosphatidyltransferase, mitochondrial (PGS1, Q32NB8); Phosphatidylglycerophosphatase and protein-tyrosine phosphatase 1 (PTPMT1, Q8WUK0); Cardiolipin synthase (CRLS1, Q9UJA2); Glycerol-3-phosphate acyltransferase

## Genes in the diagram
GPAM

## Metabolites
CDP-DG(18:2(9Z,11Z)/i-21:0); Coenzyme A; Cytidine monophosphate; Cytidine triphosphate; Dihydroxyacetone phosphate; Glycerol 3-phosphate; Heptadecanoyl-CoA; Hydrogen Ion; Isododecanoyl-CoA; LysoPA(i-12:0/0:0); NAD; NADH; PG(16:0/16:0); Phosphate; Pyrophosphate; Water

## Summary
Cardiolipin (CL) is an important component of the inner mitochondrial membrane where it constitutes about 20% of the total lipid composition. It is essential for the optimal function of numerous enzymes that are involved in mitochondrial energy metabolism (Wikipedia). Cardiolipin biosynthesis occurs mainly in the mitochondria, but there also exists an alternative synthesis route for CDP-diacylglycerol that takes place in the endoplasmic reticulum. This second route may supplement this pathway. All membrane-localized enzymes are coloured dark green in the image. First, dihydroxyacetone phosphate (or glycerone phosphate) from glycolysis is used by the cytosolic enzyme glycerol-3-phosphate dehydrogenase [NAD(+)] to synthesize sn-glycerol 3-phosphate. Second, the mitochondrial outer membrane enzyme glycerol-3-phosphate acyltransferase esterifies an acyl-group to the sn-1 position of sn-glycerol 3-phosphate to form 1-acyl-sn-glycerol 3-phosphate (lysophosphatidic acid or LPA). Third, the enzyme 1-acyl-sn-glycerol-3-phosphate acyltransferase converts LPA into phosphatidic acid (PA or 1,2-diacyl-sn-glycerol 3-phosphate) by esterifying an acyl-group to the sn-2 position of the glycerol backbone. PA is then transferred to the inner mitochondrial membrane to continue cardiolipin synthesis. Fourth, magnesium-dependent phosphatidate cytidylyltransferase catalyzes the conversion of PA into CDP-diacylglycerol. Fifth, CDP-diacylglycerol--glycerol-3-phosphate 3-phosphatidyltransferase synthesizes phosphatidylglycerophosphate (PGP). Sixth, phosphatidylglycerophosphatase and protein-tyrosine phosphatase dephosphorylates PGP to form phosphatidylglycerol (PG). Last, cardiolipin synthase catalyzes the synthesis of cardiolipin by transferring a phosphatidyl group from a second CDP-diacylglycerol to PG. It requires a divalent metal cation cofactor.

## References
PMID 16678169, PMID 21173190, PMID 22409430, PMID 18238778, PMID 24549054, PMID 7772607, PMID 14702039, PMID 17974005